Reactions with no subsystem in Homo sapiens (part 3 of 5)
Subsystem of ecModel (SysBioChalmers/EnzymeConstrained_humanModels), a genome-scale metabolic model of Homo sapiens. It holds 2008 reactions and 2008 genes.

- → prot_P51003 in the extracellular. prot_P51003_exchange, encoded by PAPOLA.
- → prot_P51161 in the extracellular. prot_P51161_exchange, encoded by FABP6.
- → prot_P51178 in the extracellular. prot_P51178_exchange, encoded by PLCD1.
- → prot_P51452 in the extracellular. prot_P51452_exchange, encoded by DUSP3.
- → prot_P51553 in the extracellular. prot_P51553_exchange, encoded by IDH3G.
- → prot_P51570 in the extracellular. prot_P51570_exchange, encoded by GALK1.
- → prot_P51617 in the extracellular. prot_P51617_exchange, encoded by IRAK1.
- → prot_P51648 in the extracellular. prot_P51648_exchange, encoded by ALDH3A2.
- → prot_P51649 in the extracellular. prot_P51649_exchange, encoded by ALDH5A1.
- → prot_P51659 in the extracellular. prot_P51659_exchange, encoded by HSD17B4.
- → prot_P51687 in the extracellular. prot_P51687_exchange, encoded by SUOX.
- → prot_P51688 in the extracellular. prot_P51688_exchange, encoded by SGSH.
- → prot_P51689 in the extracellular. prot_P51689_exchange, encoded by ARSD.
- → prot_P51690 in the extracellular. prot_P51690_exchange, encoded by ARSL.
- → prot_P51812 in the extracellular. prot_P51812_exchange, encoded by RPS6KA3.
- → prot_P51817 in the extracellular. prot_P51817_exchange, encoded by PRKX.
- → prot_P51828 in the extracellular. prot_P51828_exchange, encoded by ADCY7.
- → prot_P51857 in the extracellular. prot_P51857_exchange, encoded by AKR1D1.
- → prot_P51955 in the extracellular. prot_P51955_exchange, encoded by NEK2.
- → prot_P51956 in the extracellular. prot_P51956_exchange, encoded by NEK3.
- → prot_P51957 in the extracellular. prot_P51957_exchange, encoded by NEK4.
- → prot_P51970 in the extracellular. prot_P51970_exchange, encoded by NDUFA8.
- → prot_P52209 in the extracellular. prot_P52209_exchange, encoded by PGD.
- → prot_P52429 in the extracellular. prot_P52429_exchange, encoded by DGKE.
- → prot_P52434 in the extracellular. prot_P52434_exchange, encoded by POLR2H.
- → prot_P52435 in the extracellular. prot_P52435_exchange, encoded by POLR2J.
- → prot_P52788 in the extracellular. prot_P52788_exchange, encoded by SMS.
- → prot_P52789 in the extracellular. prot_P52789_exchange, encoded by HK2.
- → prot_P52824 in the extracellular. prot_P52824_exchange, encoded by DGKQ.
- → prot_P52848 in the extracellular. prot_P52848_exchange, encoded by NDST1.
- → prot_P52849 in the extracellular. prot_P52849_exchange, encoded by NDST2.
- → prot_P52895 in the extracellular. prot_P52895_exchange, encoded by AKR1C2.
- → prot_P52948 in the extracellular. prot_P52948_exchange, encoded by NUP98.
- → prot_P53004 in the extracellular. prot_P53004_exchange, encoded by BLVRA.
- → prot_P53041 in the extracellular. prot_P53041_exchange, encoded by PPP5C.
- → prot_P53350 in the extracellular. prot_P53350_exchange, encoded by PLK1.
- → prot_P53355 in the extracellular. prot_P53355_exchange, encoded by DAPK1.
- → prot_P53396 in the extracellular. prot_P53396_exchange, encoded by ACLY.
- → prot_P53597 in the extracellular. prot_P53597_exchange, encoded by SUCLG1.
- → prot_P53602 in the extracellular. prot_P53602_exchange, encoded by MVD.
- → prot_P53634 in the extracellular. prot_P53634_exchange, encoded by CTSC.
- → prot_P53667 in the extracellular. prot_P53667_exchange, encoded by LIMK1.
- → prot_P53671 in the extracellular. prot_P53671_exchange, encoded by LIMK2.
- → prot_P53701 in the extracellular. prot_P53701_exchange, encoded by HCCS.
- → prot_P53778 in the extracellular. prot_P53778_exchange, encoded by MAPK12.
- → prot_P53803 in the extracellular. prot_P53803_exchange, encoded by POLR2K.
- → prot_P53816 in the extracellular. prot_P53816_exchange, encoded by PLAAT3.
- → prot_P54098 in the extracellular. prot_P54098_exchange, encoded by POLG.
- → prot_P54136 in the extracellular. prot_P54136_exchange, encoded by RARS1.
- → prot_P54317 in the extracellular. prot_P54317_exchange, encoded by PNLIPRP2.
- → prot_P54577 in the extracellular. prot_P54577_exchange, encoded by YARS1.
- → prot_P54687 in the extracellular. prot_P54687_exchange, encoded by BCAT1.
- → prot_P54709 in the extracellular. prot_P54709_exchange, encoded by ATP1B3.
- → prot_P54760 in the extracellular. prot_P54760_exchange, encoded by EPHB4.
- → prot_P54764 in the extracellular. prot_P54764_exchange, encoded by EPHA4.
- → prot_P54802 in the extracellular. prot_P54802_exchange, encoded by NAGLU.
- → prot_P54803 in the extracellular. prot_P54803_exchange, encoded by GALC.
- → prot_P54819 in the extracellular. prot_P54819_exchange, encoded by AK2.
- → prot_P54886 in the extracellular. prot_P54886_exchange, encoded by ALDH18A1.
- → prot_P55058 in the extracellular. prot_P55058_exchange, encoded by PLTP.
- → prot_P55084 in the extracellular. prot_P55084_exchange, encoded by HADHB.
- → prot_P55263 in the extracellular. prot_P55263_exchange, encoded by ADK.
- → prot_P55786 in the extracellular. prot_P55786_exchange, encoded by NPEPPS.
- → prot_P55809 in the extracellular. prot_P55809_exchange, encoded by OXCT1.
- → prot_P56134 in the extracellular. prot_P56134_exchange, encoded by ATP5MF.
- → prot_P56180 in the extracellular. prot_P56180_exchange, encoded by TPTE.
- → prot_P56181 in the extracellular. prot_P56181_exchange, encoded by NDUFV3.
- → prot_P56192 in the extracellular. prot_P56192_exchange, encoded by MARS1.
- → prot_P56282 in the extracellular. prot_P56282_exchange, encoded by POLE2.
- → prot_P56378 in the extracellular. prot_P56378_exchange, encoded by ATP5MJ.
- → prot_P56381 in the extracellular. prot_P56381_exchange, encoded by ATP5F1E.
- → prot_P56385 in the extracellular. prot_P56385_exchange, encoded by ATP5ME.
- → prot_P56556 in the extracellular. prot_P56556_exchange, encoded by NDUFA6.
- → prot_P56597 in the extracellular. prot_P56597_exchange, encoded by NME5.
- → prot_P56937 in the extracellular. prot_P56937_exchange, encoded by HSD17B7.
- → prot_P57054 in the extracellular. prot_P57054_exchange, encoded by PIGP.
- → prot_P57078 in the extracellular. prot_P57078_exchange, encoded by RIPK4.
- → prot_P57740 in the extracellular. prot_P57740_exchange, encoded by NUP107.
- → prot_P60174 in the extracellular. prot_P60174_exchange, encoded by TPI1.
- → prot_P60484 in the extracellular. prot_P60484_exchange, encoded by PTEN.
- → prot_P60510 in the extracellular. prot_P60510_exchange, encoded by PPP4C.
- → prot_P60891 in the extracellular. prot_P60891_exchange, encoded by PRPS1.
- → prot_P61009 in the extracellular. prot_P61009_exchange, encoded by SPCS3.
- → prot_P61218 in the extracellular. prot_P61218_exchange, encoded by POLR2F.
- → prot_P61421 in the extracellular. prot_P61421_exchange, encoded by ATP6V0D1.
- → prot_P61457 in the extracellular. prot_P61457_exchange, encoded by PCBD1.
- → prot_P61599 in the extracellular. prot_P61599_exchange, encoded by NAA20.
- → prot_P61803 in the extracellular. prot_P61803_exchange, encoded by DAD1.
- → prot_P62136 in the extracellular. prot_P62136_exchange, encoded by PPP1CA.
- → prot_P62140 in the extracellular. prot_P62140_exchange, encoded by PPP1CB.
- → prot_P62487 in the extracellular. prot_P62487_exchange, encoded by POLR2G.
- → prot_P62714 in the extracellular. prot_P62714_exchange, encoded by PPP2CB.
- → prot_P62875 in the extracellular. prot_P62875_exchange, encoded by POLR2L.
- → prot_P63098 in the extracellular. prot_P63098_exchange, encoded by PPP3R1.
- → prot_P63151 in the extracellular. prot_P63151_exchange, encoded by PPP2R2A.
- → prot_P67775 in the extracellular. prot_P67775_exchange, encoded by PPP2CA.
- → prot_P67812 in the extracellular. prot_P67812_exchange, encoded by SEC11A.
- → prot_P67870 in the extracellular. prot_P67870_exchange, encoded by CSNK2B.
- → prot_P68104 in the extracellular. prot_P68104_exchange, encoded by EEF1A1.
- → prot_P68400 in the extracellular. prot_P68400_exchange, encoded by CSNK2A1.
- → prot_P68402 in the extracellular. prot_P68402_exchange, encoded by PAFAH1B2.
- → prot_P78329 in the extracellular. prot_P78329_exchange, encoded by CYP4F2.
- → prot_P78330 in the extracellular. prot_P78330_exchange, encoded by PSPH.
- → prot_P78356 in the extracellular. prot_P78356_exchange, encoded by PIP4K2B.
- → prot_P78362 in the extracellular. prot_P78362_exchange, encoded by SRPK2.
- → prot_P78368 in the extracellular. prot_P78368_exchange, encoded by CSNK1G2.
- → prot_P78417 in the extracellular. prot_P78417_exchange, encoded by GSTO1.
- → prot_P78527 in the extracellular. prot_P78527_exchange, encoded by PRKDC.
- → prot_P78540 in the extracellular. prot_P78540_exchange, encoded by ARG2.
- → prot_P80192 in the extracellular. prot_P80192_exchange, encoded by MAP3K9.
- → prot_P80404 in the extracellular. prot_P80404_exchange, encoded by ABAT.
- → prot_P83881 in the extracellular. prot_P83881_exchange, encoded by RPL36A.
- → prot_P83916 in the extracellular. prot_P83916_exchange, encoded by CBX1.
- → prot_P98160 in the extracellular. prot_P98160_exchange, encoded by HSPG2.
- → prot_P98194 in the extracellular. prot_P98194_exchange, encoded by ATP2C1.
- → prot_P98196 in the extracellular. prot_P98196_exchange, encoded by ATP11A.
- → prot_P98198 in the extracellular. prot_P98198_exchange, encoded by ATP8B2.
- → prot_Q00005 in the extracellular. prot_Q00005_exchange, encoded by PPP2R2B.
- → prot_Q00526 in the extracellular. prot_Q00526_exchange, encoded by CDK3.
- → prot_Q00532 in the extracellular. prot_Q00532_exchange, encoded by CDKL1.
- → prot_Q00534 in the extracellular. prot_Q00534_exchange, encoded by CDK6.
- → prot_Q00535 in the extracellular. prot_Q00535_exchange, encoded by CDK5.
- → prot_Q00536 in the extracellular. prot_Q00536_exchange, encoded by CDK16.
- → prot_Q00537 in the extracellular. prot_Q00537_exchange, encoded by CDK17.
- → prot_Q00722 in the extracellular. prot_Q00722_exchange, encoded by PLCB2.
- → prot_Q00796 in the extracellular. prot_Q00796_exchange, encoded by SORD.
- → prot_Q00973 in the extracellular. prot_Q00973_exchange, encoded by B4GALNT1.
- → prot_Q01415 in the extracellular. prot_Q01415_exchange, encoded by GALK2.
- → prot_Q01432 in the extracellular. prot_Q01432_exchange, encoded by AMPD3.
- → prot_Q01433 in the extracellular. prot_Q01433_exchange, encoded by AMPD2.
- → prot_Q01469 in the extracellular. prot_Q01469_exchange, encoded by FABP5.
- → prot_Q01581 in the extracellular. prot_Q01581_exchange, encoded by HMGCS1.
- → prot_Q01813 in the extracellular. prot_Q01813_exchange, encoded by PFKP.
- → prot_Q01968 in the extracellular. prot_Q01968_exchange, encoded by OCRL.
- → prot_Q01970 in the extracellular. prot_Q01970_exchange, encoded by PLCB3.
- → prot_Q01973 in the extracellular. prot_Q01973_exchange, encoded by ROR1.
- → prot_Q01974 in the extracellular. prot_Q01974_exchange, encoded by ROR2.
- → prot_Q02083 in the extracellular. prot_Q02083_exchange, encoded by NAAA.
- → prot_Q02127 in the extracellular. prot_Q02127_exchange, encoded by DHODH.
- → prot_Q02156 in the extracellular. prot_Q02156_exchange, encoded by PRKCE.
- → prot_Q02218 in the extracellular. prot_Q02218_exchange, encoded by OGDH.
- → prot_Q02252 in the extracellular. prot_Q02252_exchange, encoded by ALDH6A1.
- → prot_Q02318 in the extracellular. prot_Q02318_exchange, encoded by CYP27A1.
- → prot_Q02338 in the extracellular. prot_Q02338_exchange, encoded by BDH1.
- → prot_Q02742 in the extracellular. prot_Q02742_exchange, encoded by GCNT1.
- → prot_Q02750 in the extracellular. prot_Q02750_exchange, encoded by MAP2K1.
- → prot_Q02779 in the extracellular. prot_Q02779_exchange, encoded by MAP3K10.
- → prot_Q02809 in the extracellular. prot_Q02809_exchange, encoded by PLOD1.
- → prot_Q03013 in the extracellular. prot_Q03013_exchange, encoded by GSTM4.
- → prot_Q03154 in the extracellular. prot_Q03154_exchange, encoded by ACY1.
- → prot_Q03164 in the extracellular. prot_Q03164_exchange, encoded by KMT2A.
- → prot_Q03393 in the extracellular. prot_Q03393_exchange, encoded by PTS.
- → prot_Q03426 in the extracellular. prot_Q03426_exchange, encoded by MVK.
- → prot_Q04446 in the extracellular. prot_Q04446_exchange, encoded by GBE1.
- → prot_Q04759 in the extracellular. prot_Q04759_exchange, encoded by PRKCQ.
- → prot_Q04760 in the extracellular. prot_Q04760_exchange, encoded by GLO1.
- → prot_Q04771 in the extracellular. prot_Q04771_exchange, encoded by ACVR1.
- → prot_Q04828 in the extracellular. prot_Q04828_exchange, encoded by AKR1C1.
- → prot_Q04912 in the extracellular. prot_Q04912_exchange, encoded by MST1R.
- → prot_Q05193 in the extracellular. prot_Q05193_exchange, encoded by DNM1.
- → prot_Q05209 in the extracellular. prot_Q05209_exchange, encoded by PTPN12.
- → prot_Q05397 in the extracellular. prot_Q05397_exchange, encoded by PTK2.
- → prot_Q05469 in the extracellular. prot_Q05469_exchange, encoded by LIPE.
- → prot_Q05513 in the extracellular. prot_Q05513_exchange, encoded by PRKCZ.
- → prot_Q05639 in the extracellular. prot_Q05639_exchange, encoded by EEF1A2.
- → prot_Q05655 in the extracellular. prot_Q05655_exchange, encoded by PRKCD.
- → prot_Q05923 in the extracellular. prot_Q05923_exchange, encoded by DUSP2.
- → prot_Q05932 in the extracellular. prot_Q05932_exchange, encoded by FPGS.
- → prot_Q05D32 in the extracellular. prot_Q05D32_exchange, encoded by CTDSPL2.
- → prot_Q06055 in the extracellular. prot_Q06055_exchange, encoded by ATP5MC2.
- → prot_Q06124 in the extracellular. prot_Q06124_exchange, encoded by PTPN11.
- → prot_Q06136 in the extracellular. prot_Q06136_exchange, encoded by KDSR.
- → prot_Q06190 in the extracellular. prot_Q06190_exchange, encoded by PPP2R3A.
- → prot_Q06203 in the extracellular. prot_Q06203_exchange, encoded by PPAT.
- → prot_Q06210 in the extracellular. prot_Q06210_exchange, encoded by GFPT1.
- → prot_Q06278 in the extracellular. prot_Q06278_exchange, encoded by AOX1.
- → prot_Q06418 in the extracellular. prot_Q06418_exchange, encoded by TYRO3.
- → prot_Q06520 in the extracellular. prot_Q06520_exchange, encoded by SULT2A1.
- → prot_Q06830 in the extracellular. prot_Q06830_exchange, encoded by PRDX1.
- → prot_Q07002 in the extracellular. prot_Q07002_exchange, encoded by CDK18.
- → prot_Q07326 in the extracellular. prot_Q07326_exchange, encoded by PIGF.
- → prot_Q07343 in the extracellular. prot_Q07343_exchange, encoded by PDE4B.
- → prot_Q07864 in the extracellular. prot_Q07864_exchange, encoded by POLE.
- → prot_Q07912 in the extracellular. prot_Q07912_exchange, encoded by TNK2.
- → prot_Q07973 in the extracellular. prot_Q07973_exchange, encoded by CYP24A1.
- → prot_Q08209 in the extracellular. prot_Q08209_exchange, encoded by PPP3CA.
- → prot_Q08257 in the extracellular. prot_Q08257_exchange, encoded by CRYZ.
- → prot_Q08345 in the extracellular. prot_Q08345_exchange, encoded by DDR1.
- → prot_Q08426 in the extracellular. prot_Q08426_exchange, encoded by EHHADH.
- → prot_Q08477 in the extracellular. prot_Q08477_exchange, encoded by CYP4F3.
- → prot_Q08499 in the extracellular. prot_Q08499_exchange, encoded by PDE4D.
- → prot_Q09013 in the extracellular. prot_Q09013_exchange, encoded by DMPK.
- → prot_Q09327 in the extracellular. prot_Q09327_exchange, encoded by MGAT3.
- → prot_Q09328 in the extracellular. prot_Q09328_exchange, encoded by MGAT5.
- → prot_Q10469 in the extracellular. prot_Q10469_exchange, encoded by MGAT2.
- → prot_Q10471 in the extracellular. prot_Q10471_exchange, encoded by GALNT2.
- → prot_Q10472 in the extracellular. prot_Q10472_exchange, encoded by GALNT1.
- → prot_Q10586 in the extracellular. prot_Q10586_exchange, encoded by DBP.
- → prot_Q10588 in the extracellular. prot_Q10588_exchange, encoded by BST1.
- → prot_Q10713 in the extracellular. prot_Q10713_exchange, encoded by PMPCA.
- → prot_Q11201 in the extracellular. prot_Q11201_exchange, encoded by ST3GAL1.
- → prot_Q11203 in the extracellular. prot_Q11203_exchange, encoded by ST3GAL3.
- → prot_Q11206 in the extracellular. prot_Q11206_exchange, encoded by ST3GAL4.
- → prot_Q12769 in the extracellular. prot_Q12769_exchange, encoded by NUP160.
- → prot_Q12851 in the extracellular. prot_Q12851_exchange, encoded by MAP4K2.
- → prot_Q12852 in the extracellular. prot_Q12852_exchange, encoded by MAP3K12.
- → prot_Q12866 in the extracellular. prot_Q12866_exchange, encoded by MERTK.
- → prot_Q12882 in the extracellular. prot_Q12882_exchange, encoded by DPYD.
- → prot_Q12887 in the extracellular. prot_Q12887_exchange, encoded by COX10.
- → prot_Q12891 in the extracellular. prot_Q12891_exchange, encoded by HYAL2.
- → prot_Q12913 in the extracellular. prot_Q12913_exchange, encoded by PTPRJ.
- → prot_Q12923 in the extracellular. prot_Q12923_exchange, encoded by PTPN13.
- → prot_Q12974 in the extracellular. prot_Q12974_exchange, encoded by PTP4A2.
- → prot_Q13011 in the extracellular. prot_Q13011_exchange, encoded by ECH1.
- → prot_Q13043 in the extracellular. prot_Q13043_exchange, encoded by STK4.
- → prot_Q13057 in the extracellular. prot_Q13057_exchange, encoded by COASY.
- → prot_Q13115 in the extracellular. prot_Q13115_exchange, encoded by DUSP4.
- → prot_Q13123 in the extracellular. prot_Q13123_exchange, encoded by IK.
- → prot_Q13126 in the extracellular. prot_Q13126_exchange, encoded by MTAP.
- → prot_Q13131 in the extracellular. prot_Q13131_exchange, encoded by PRKAA1.
- → prot_Q13153 in the extracellular. prot_Q13153_exchange, encoded by PAK1.
- → prot_Q13163 in the extracellular. prot_Q13163_exchange, encoded by MAP2K5.
- → prot_Q13164 in the extracellular. prot_Q13164_exchange, encoded by MAPK7.
- → prot_Q13177 in the extracellular. prot_Q13177_exchange, encoded by PAK2.
- → prot_Q13188 in the extracellular. prot_Q13188_exchange, encoded by STK3.
- → prot_Q13232 in the extracellular. prot_Q13232_exchange, encoded by NME3.
- → prot_Q13233 in the extracellular. prot_Q13233_exchange, encoded by MAP3K1.
- → prot_Q13308 in the extracellular. prot_Q13308_exchange, encoded by PTK7.
- → prot_Q13315 in the extracellular. prot_Q13315_exchange, encoded by ATM.
- → prot_Q13332 in the extracellular. prot_Q13332_exchange, encoded by PTPRS.
- → prot_Q13363 in the extracellular. prot_Q13363_exchange, encoded by CTBP1.
- → prot_Q13393 in the extracellular. prot_Q13393_exchange, encoded by PLD1.
- → prot_Q13418 in the extracellular. prot_Q13418_exchange, encoded by ILK.
- → prot_Q13423 in the extracellular. prot_Q13423_exchange, encoded by NNT.
- → prot_Q13454 in the extracellular. prot_Q13454_exchange, encoded by TUSC3.
- → prot_Q13464 in the extracellular. prot_Q13464_exchange, encoded by ROCK1.
- → prot_Q13470 in the extracellular. prot_Q13470_exchange, encoded by TNK1.
- → prot_Q13488 in the extracellular. prot_Q13488_exchange, encoded by TCIRG1.
- → prot_Q13496 in the extracellular. prot_Q13496_exchange, encoded by MTM1.
- → prot_Q13510 in the extracellular. prot_Q13510_exchange, encoded by ASAH1.
- → prot_Q13523 in the extracellular. prot_Q13523_exchange, encoded by PRP4K.
- → prot_Q13535 in the extracellular. prot_Q13535_exchange, encoded by ATR.
- → prot_Q13546 in the extracellular. prot_Q13546_exchange, encoded by RIPK1.
- → prot_Q13555 in the extracellular. prot_Q13555_exchange, encoded by CAMK2G.
- → prot_Q13557 in the extracellular. prot_Q13557_exchange, encoded by CAMK2D.
- → prot_Q13564 in the extracellular. prot_Q13564_exchange, encoded by NAE1.
- → prot_Q13572 in the extracellular. prot_Q13572_exchange, encoded by ITPK1.
- → prot_Q13574 in the extracellular. prot_Q13574_exchange, encoded by DGKZ.
- → prot_Q13613 in the extracellular. prot_Q13613_exchange, encoded by MTMR1.
- → prot_Q13614 in the extracellular. prot_Q13614_exchange, encoded by MTMR2.
- → prot_Q13615 in the extracellular. prot_Q13615_exchange, encoded by MTMR3.
- → prot_Q13627 in the extracellular. prot_Q13627_exchange, encoded by DYRK1A.
- → prot_Q13630 in the extracellular. prot_Q13630_exchange, encoded by GFUS.
- → prot_Q13705 in the extracellular. prot_Q13705_exchange, encoded by ACVR2B.
- → prot_Q13724 in the extracellular. prot_Q13724_exchange, encoded by MOGS.
- → prot_Q13825 in the extracellular. prot_Q13825_exchange, encoded by AUH.
- → prot_Q13873 in the extracellular. prot_Q13873_exchange, encoded by BMPR2.
- → prot_Q13907 in the extracellular. prot_Q13907_exchange, encoded by IDI1.
- → prot_Q13946 in the extracellular. prot_Q13946_exchange, encoded by PDE7A.
- → prot_Q14004 in the extracellular. prot_Q14004_exchange, encoded by CDK13.
- → prot_Q14012 in the extracellular. prot_Q14012_exchange, encoded by CAMK1.
- → prot_Q14061 in the extracellular. prot_Q14061_exchange, encoded by COX17.
- → prot_Q14123 in the extracellular. prot_Q14123_exchange, encoded by PDE1C.
- → prot_Q14164 in the extracellular. prot_Q14164_exchange, encoded by IKBKE.
- → prot_Q14181 in the extracellular. prot_Q14181_exchange, encoded by POLA2.
- → prot_Q14296 in the extracellular. prot_Q14296_exchange, encoded by FASTK.
- → prot_Q14353 in the extracellular. prot_Q14353_exchange, encoded by GAMT.
- → prot_Q14376 in the extracellular. prot_Q14376_exchange, encoded by GALE.
- → prot_Q14435 in the extracellular. prot_Q14435_exchange, encoded by GALNT3.
- → prot_Q14442 in the extracellular. prot_Q14442_exchange, encoded by PIGH.
- → prot_Q14534 in the extracellular. prot_Q14534_exchange, encoded by SQLE.
- → prot_Q14642 in the extracellular. prot_Q14642_exchange, encoded by INPP5A.
- → prot_Q14680 in the extracellular. prot_Q14680_exchange, encoded by MELK.
- → prot_Q14693 in the extracellular. prot_Q14693_exchange, encoded by LPIN1.
- → prot_Q14697 in the extracellular. prot_Q14697_exchange, encoded by GANAB.
- → prot_Q14739 in the extracellular. prot_Q14739_exchange, encoded by LBR.
- → prot_Q14914 in the extracellular. prot_Q14914_exchange, encoded by PTGR1.
- → prot_Q15005 in the extracellular. prot_Q15005_exchange, encoded by SPCS2.
- → prot_Q15034 in the extracellular. prot_Q15034_exchange, encoded by HERC3.
- → prot_Q15046 in the extracellular. prot_Q15046_exchange, encoded by KARS1.
- → prot_Q15047 in the extracellular. prot_Q15047_exchange, encoded by SETDB1.
- → prot_Q15054 in the extracellular. prot_Q15054_exchange, encoded by POLD3.
- → prot_Q15067 in the extracellular. prot_Q15067_exchange, encoded by ACOX1.
- → prot_Q15102 in the extracellular. prot_Q15102_exchange, encoded by PAFAH1B3.
- → prot_Q15118 in the extracellular. prot_Q15118_exchange, encoded by PDK1.
- → prot_Q15119 in the extracellular. prot_Q15119_exchange, encoded by PDK2.
- → prot_Q15120 in the extracellular. prot_Q15120_exchange, encoded by PDK3.
- → prot_Q15125 in the extracellular. prot_Q15125_exchange, encoded by EBP.
- → prot_Q15126 in the extracellular. prot_Q15126_exchange, encoded by PMVK.
- → prot_Q15131 in the extracellular. prot_Q15131_exchange, encoded by CDK10.
- → prot_Q15139 in the extracellular. prot_Q15139_exchange, encoded by PRKD1.
- → prot_Q15147 in the extracellular. prot_Q15147_exchange, encoded by PLCB4.
- → prot_Q15165 in the extracellular. prot_Q15165_exchange, encoded by PON2.
- → prot_Q15181 in the extracellular. prot_Q15181_exchange, encoded by PPA1.
- → prot_Q15185 in the extracellular. prot_Q15185_exchange, encoded by PTGES3.
- → prot_Q15208 in the extracellular. prot_Q15208_exchange, encoded by STK38.
- → prot_Q15256 in the extracellular. prot_Q15256_exchange, encoded by PTPRR.
- → prot_Q15262 in the extracellular. prot_Q15262_exchange, encoded by PTPRK.
- → prot_Q15274 in the extracellular. prot_Q15274_exchange, encoded by QPRT.
- → prot_Q15392 in the extracellular. prot_Q15392_exchange, encoded by DHCR24.
- → prot_Q15418 in the extracellular. prot_Q15418_exchange, encoded by RPS6KA1.
- → prot_Q15493 in the extracellular. prot_Q15493_exchange, encoded by RGN.
- → prot_Q15569 in the extracellular. prot_Q15569_exchange, encoded by TESK1.
- → prot_Q15678 in the extracellular. prot_Q15678_exchange, encoded by PTPN14.
- → prot_Q15738 in the extracellular. prot_Q15738_exchange, encoded by NSDHL.
- → prot_Q15746 in the extracellular. prot_Q15746_exchange, encoded by MYLK.
- → prot_Q15759 in the extracellular. prot_Q15759_exchange, encoded by MAPK11.
- → prot_Q15772 in the extracellular. prot_Q15772_exchange, encoded by SPEG.
- → prot_Q15800 in the extracellular. prot_Q15800_exchange, encoded by MSMO1.
- → prot_Q15831 in the extracellular. prot_Q15831_exchange, encoded by STK11.
- → prot_Q15910 in the extracellular. prot_Q15910_exchange, encoded by EZH2.
- → prot_Q16134 in the extracellular. prot_Q16134_exchange, encoded by ETFDH.
- → prot_Q16222 in the extracellular. prot_Q16222_exchange, encoded by UAP1.
- → prot_Q16394 in the extracellular. prot_Q16394_exchange, encoded by EXT1.
- → prot_Q16512 in the extracellular. prot_Q16512_exchange, encoded by PKN1.
- → prot_Q16513 in the extracellular. prot_Q16513_exchange, encoded by PKN2.
- → prot_Q16539 in the extracellular. prot_Q16539_exchange, encoded by MAPK14.
- → prot_Q16566 in the extracellular. prot_Q16566_exchange, encoded by CAMK4.
- → prot_Q16584 in the extracellular. prot_Q16584_exchange, encoded by MAP3K11.
- → prot_Q16595 in the extracellular. prot_Q16595_exchange, encoded by FXN.
- → prot_Q16635 in the extracellular. prot_Q16635_exchange, encoded by TAFAZZIN.
- → prot_Q16644 in the extracellular. prot_Q16644_exchange, encoded by MAPKAPK3.
- → prot_Q16647 in the extracellular. prot_Q16647_exchange, encoded by PTGIS.
- → prot_Q16659 in the extracellular. prot_Q16659_exchange, encoded by MAPK6.
- → prot_Q16667 in the extracellular. prot_Q16667_exchange, encoded by CDKN3.
- → prot_Q16678 in the extracellular. prot_Q16678_exchange, encoded by CYP1B1.
- → prot_Q16690 in the extracellular. prot_Q16690_exchange, encoded by DUSP5.
- → prot_Q16698 in the extracellular. prot_Q16698_exchange, encoded by DECR1.
- → prot_Q16706 in the extracellular. prot_Q16706_exchange, encoded by MAN2A1.
- → prot_Q16718 in the extracellular. prot_Q16718_exchange, encoded by NDUFA5.
- → prot_Q16719 in the extracellular. prot_Q16719_exchange, encoded by KYNU.
- → prot_Q16739 in the extracellular. prot_Q16739_exchange, encoded by UGCG.
- → prot_Q16760 in the extracellular. prot_Q16760_exchange, encoded by DGKD.
- → prot_Q16762 in the extracellular. prot_Q16762_exchange, encoded by TST.
- → prot_Q16773 in the extracellular. prot_Q16773_exchange, encoded by KYAT1.
- → prot_Q16774 in the extracellular. prot_Q16774_exchange, encoded by GUK1.
- → prot_Q16775 in the extracellular. prot_Q16775_exchange, encoded by HAGH.
- → prot_Q16790 in the extracellular. prot_Q16790_exchange, encoded by CA9.
- → prot_Q16795 in the extracellular. prot_Q16795_exchange, encoded by NDUFA9.
- → prot_Q16798 in the extracellular. prot_Q16798_exchange, encoded by ME3.
- → prot_Q16822 in the extracellular. prot_Q16822_exchange, encoded by PCK2.
- → prot_Q16825 in the extracellular. prot_Q16825_exchange, encoded by PTPN21.
- → prot_Q16828 in the extracellular. prot_Q16828_exchange, encoded by DUSP6.
- → prot_Q16829 in the extracellular. prot_Q16829_exchange, encoded by DUSP7.
- → prot_Q16831 in the extracellular. prot_Q16831_exchange, encoded by UPP1.
- → prot_Q16836 in the extracellular. prot_Q16836_exchange, encoded by HADH.
- → prot_Q16842 in the extracellular. prot_Q16842_exchange, encoded by ST3GAL2.
- → prot_Q16849 in the extracellular. prot_Q16849_exchange, encoded by PTPRN.
- → prot_Q16850 in the extracellular. prot_Q16850_exchange, encoded by CYP51A1.
- → prot_Q16851 in the extracellular. prot_Q16851_exchange, encoded by UGP2.
- → prot_Q16854 in the extracellular. prot_Q16854_exchange, encoded by DGUOK.
- → prot_Q16864 in the extracellular. prot_Q16864_exchange, encoded by ATP6V1F.
- → prot_Q16875 in the extracellular. prot_Q16875_exchange, encoded by PFKFB3.
- → prot_Q16877 in the extracellular. prot_Q16877_exchange, encoded by PFKFB4.
- → prot_Q16878 in the extracellular. prot_Q16878_exchange, encoded by CDO1.
- → prot_Q16880 in the extracellular. prot_Q16880_exchange, encoded by UGT8.
- → prot_Q16881 in the extracellular. prot_Q16881_exchange, encoded by TXNRD1.
- → prot_Q2M2I8 in the extracellular. prot_Q2M2I8_exchange, encoded by AAK1.
- → prot_Q2TAA5 in the extracellular. prot_Q2TAA5_exchange, encoded by ALG11.
- → prot_Q2TB90 in the extracellular. prot_Q2TB90_exchange, encoded by HKDC1.
- → prot_Q32M88 in the extracellular. prot_Q32M88_exchange, encoded by PGGHG.
- → prot_Q32NB8 in the extracellular. prot_Q32NB8_exchange, encoded by PGS1.
- → prot_Q38SD2 in the extracellular. prot_Q38SD2_exchange, encoded by LRRK1.
- → prot_Q3KQV9 in the extracellular. prot_Q3KQV9_exchange, encoded by UAP1L1.
- → prot_Q3LIE5 in the extracellular. prot_Q3LIE5_exchange, encoded by ADPRM.
- → prot_Q3LXA3 in the extracellular. prot_Q3LXA3_exchange, encoded by TKFC.
- → prot_Q3SY69 in the extracellular. prot_Q3SY69_exchange, encoded by ALDH1L2.
- → prot_Q3V5L5 in the extracellular. prot_Q3V5L5_exchange, encoded by MGAT5B.
- → prot_Q495W5 in the extracellular. prot_Q495W5_exchange, encoded by POFUT4.
- → prot_Q4FZB7 in the extracellular. prot_Q4FZB7_exchange, encoded by KMT5B.
- → prot_Q4G0N4 in the extracellular. prot_Q4G0N4_exchange, encoded by NADK2.
- → prot_Q4G0W2 in the extracellular. prot_Q4G0W2_exchange, encoded by DUSP28.
- → prot_Q4G176 in the extracellular. prot_Q4G176_exchange, encoded by ACSF3.
- → prot_Q4L235 in the extracellular. prot_Q4L235_exchange, encoded by AASDH.
- → prot_Q4LE39 in the extracellular. prot_Q4LE39_exchange, encoded by ARID4B.
- → prot_Q53EU6 in the extracellular. prot_Q53EU6_exchange, encoded by GPAT3.
- → prot_Q53GQ0 in the extracellular. prot_Q53GQ0_exchange, encoded by HSD17B12.
- → prot_Q53H12 in the extracellular. prot_Q53H12_exchange, encoded by AGK.
- → prot_Q53H47 in the extracellular. prot_Q53H47_exchange, encoded by SETMAR.
- → prot_Q53H54 in the extracellular. prot_Q53H54_exchange, encoded by TYW2.
- → prot_Q53H96 in the extracellular. prot_Q53H96_exchange, encoded by PYCR3.
- → prot_Q53TN4 in the extracellular. prot_Q53TN4_exchange, encoded by CYBRD1.
- → prot_Q56NI9 in the extracellular. prot_Q56NI9_exchange, encoded by ESCO2.
- → prot_Q5BKT4 in the extracellular. prot_Q5BKT4_exchange, encoded by ALG10.
- → prot_Q5EBM0 in the extracellular. prot_Q5EBM0_exchange, encoded by CMPK2.
- → prot_Q5FWF5 in the extracellular. prot_Q5FWF5_exchange, encoded by ESCO1.
- → prot_Q5H8A4 in the extracellular. prot_Q5H8A4_exchange, encoded by PIGG.
- → prot_Q5HYK3 in the extracellular. prot_Q5HYK3_exchange, encoded by COQ5.
- → prot_Q5I7T1 in the extracellular. prot_Q5I7T1_exchange, encoded by ALG10B.
- → prot_Q5JPH6 in the extracellular. prot_Q5JPH6_exchange, encoded by EARS2.
- → prot_Q5JRA6 in the extracellular. prot_Q5JRA6_exchange, encoded by MIA3.
- → prot_Q5K4L6 in the extracellular. prot_Q5K4L6_exchange, encoded by SLC27A3.
- → prot_Q5KSL6 in the extracellular. prot_Q5KSL6_exchange, encoded by DGKK.
- → prot_Q5SRE5 in the extracellular. prot_Q5SRE5_exchange, encoded by NUP188.
- → prot_Q5SSQ6 in the extracellular. prot_Q5SSQ6_exchange, encoded by SAPCD1.
- → prot_Q5SY16 in the extracellular. prot_Q5SY16_exchange, encoded by NOL9.
- → prot_Q5T2R2 in the extracellular. prot_Q5T2R2_exchange, encoded by PDSS1.
- → prot_Q5T4B2 in the extracellular. prot_Q5T4B2_exchange, encoded by CERCAM.
- → prot_Q5T9C9 in the extracellular. prot_Q5T9C9_exchange, encoded by PIP5KL1.
- → prot_Q5TAX3 in the extracellular. prot_Q5TAX3_exchange, encoded by TUT4.
- → prot_Q5TC12 in the extracellular. prot_Q5TC12_exchange, encoded by ATPAF1.
- → prot_Q5TCS8 in the extracellular. prot_Q5TCS8_exchange, encoded by AK9.
- → prot_Q5TCX8 in the extracellular. prot_Q5TCX8_exchange, encoded by MAP3K21.